2702.93 (emmamglass/Gardnerella_Pangenome): Alanine, aspartate and glutamate metabolism
Organism: Gardnerella vaginalis
12 reactions and 16 genes.
The model file names no subsystems; reactions are grouped by the subsystem or pathway that their identifiers have in BiGG, VMH, KEGG or MetaCyc, so a group may be only a fragment of its pathway.
The model names genes by KEGG entries, such as bbi:BBIF_1245. These are probably homologs, not this organism's own genes.

1. GLUN, EC 3.5.1.2, 3.5.1.38, 6.3.5.4
   H2O + L-Glutamine → NH3 + L-Glutamate  (cytosol)
   Genes: haxi:HAALTHF_04080n or bbi:BBIF_1245 or blm:BLLJ_1378 or nis:NIS_0499

2. Glutamate Dehydrogenase 2, EC 1.4.1.3, 1.4.1.4
   H2O + NADP + L-Glutamate ⇌ NADPH + NH3 + 2-Oxoglutarate + H+  (cytosol)
   Genes: bgx:ESN35_00255 or rbi:RB2501_09355

3. GOGAT, EC 1.4.1.13
   NADP + 2 L-Glutamate ⇌ NADPH + 2-Oxoglutarate + L-Glutamine + H+  (cytosol)
   Genes: rbi:RB2501_09355

4. 2-oxoglutarate-glutamate aminotransferase, EC 2.6.1.1
   2-Oxoglutarate + L-Aspartate ⇌ Oxaloacetate + L-Glutamate  (cytosol)
   Genes: bgx:ESN35_09405

5. Glutamate-Ammonia Ligase, EC 6.3.1.2
   ATP + NH3 + L-Glutamate → ADP + Phosphate + L-Glutamine + H+  (cytosol)
   Genes: btp:D805_1781 or bdn:BBDE_1485

6. Glucosamine--Fructose-6-Phosphate Aminotransferase (Isomerizing), EC 2.6.1.16
   L-Glutamine + D-fructose-6-phosphate ⇌ L-Glutamate + D-Glucosamine phosphate  (cytosol)
   Genes: sij:SCIP_0472

7. ALT, EC 2.6.1.2
   2-Oxoglutarate + L-Alanine ⇌ Pyruvate + L-Glutamate  (cytosol)
   Genes: bsca:BBSC_1058

8. AS, EC 6.3.5.4
   H2O + ATP + L-Aspartate + L-Glutamine → L-Asparagine + PPi + AMP + L-Glutamate + 2 H+  (cytosol)
   Genes: pmic:NW74_01805

9. ASNN, EC 3.5.1.1, 3.5.1.38
   H2O + L-Asparagine → NH3 + L-Aspartate  (cytosol)
   Genes: bde:BDP_0059

10. Aspartate Racemase, EC 5.1.1.13
   L-Aspartate ⇌ D-Aspartate  (cytosol)
   Genes: pmic:NW74_01815

11. ARGSS, EC 6.3.4.5
   Citrulline + ATP + L-Aspartate → L-Argininosuccinate + PPi + AMP + 2 H+  (cytosol)
   Genes: bpsp:AH67_03965

12. 2-(Nomega-L-arginino)succinate arginine-lyase (fumarate-forming), EC 4.3.2.1
   L-Argininosuccinate ⇌ L-Arginine + Fumarate  (cytosol)
   Genes: bsca:BBSC_1095